Reduced_model_CF_ZeLa_P8_Bio147 (LewisLabUCSD/iCHO3K): GLUTAMATE METABOLISM
Organism: an organism or community that the file does not name
9 reactions and 13 genes.

- 2-oxoglutarate + l-alanine ⇌ l-glutamate(1-) + pyruvate in the cytosol. L-alanine transaminase (EC 2.6.1.2), encoded by Gpt or Gpt2.
- atp c10h12n5o13p3 + ammonium + l-glutamate(1-) → H+ + l-glutamine + phosphate + adp c10h12n5o10p2 in the cytosol. glutamine synthetase (EC 6.3.1.2), encoded by Glul or LOC100689337.
- h2o + l-glutamine → ammonium + l-glutamate(1-) in the cytosol. glutaminase (EC 1.4.1.13, 1.4.7.1, 3.5.1.2), encoded by Gls.
- h2o + l-glutamine → ammonium + l-glutamate(1-) in the mitochondrion. glutaminase (mitochondrial) (EC 1.4.1.13, 1.4.7.1, 3.5.1.2), encoded by Gls or Gls2.
- h2o + l-glutamate(1-) + NAD+ ⇌ ammonium + H+ + 2-oxoglutarate + NADH in the mitochondrion. glutamate dehydrogenase (NAD) (mitochondrial), encoded by Glud1.
- h2o + l-glutamate(1-) + NADP+ ⇌ ammonium + H+ + 2-oxoglutarate + NADPH in the mitochondrion. glutamate dehydrogenase (NADP), mitochondrial (EC 1.4.1.13, 1.4.1.3, 1.4.1.4), encoded by Glud1.
- H+ + NADPH + oxidized glutathione → 2 reduced glutathione + NADP+ in the cytosol. glutathione oxidoreductase, encoded by Gsr.
- H+ + NADPH + oxidized glutathione → NADP+ + 2 reduced glutathione in the mitochondrion. glutathione oxidoreductase (EC 1.8.1.7), encoded by Gsr.
- h2o + NADP+ + 4-aminobutanal ⇌ 2 H+ + NADPH + 4-aminobutanoate in the mitochondrion. 4-Aminobutyraldehyde:NAD+ oxidoreductase Urea cycle and metabolism of amino groups EC:1.2.1.3, encoded by LOC100757658 or Aldh2 or Aldh1b1 or Aldh9a1 or Aldh7a1.